Cysteine and methionine metabolism in an organism or community that the file does not name
Subsystem of Glutamicibacter_sp_S1_bc1_testmultiplegenomes (TheMEMOLab/SalmonMicrobialGenomeAtlas_SMGA), a genome-scale metabolic model of an organism or community that the file does not name. It holds 19 reactions and 19 genes.
The model file names no subsystems; reactions are grouped by the subsystem or pathway that their identifiers have in BiGG, VMH, KEGG or MetaCyc, so a group may be only a fragment of its pathway.

- Acetyl-CoA + L-Serine -> CoA + O-Acetyl-L-serine in the cytosol. acetyl CoA L serine O acetyltransferase (EC 2.3.1.30), encoded by Glutamicibacter_sp._S1_bc1__testmultiplegenomes.RAST.CDS.3701.
- O-Acetyl-L-serine + Hydrogen sulfide -> Acetate + L-Cysteine in the cytosol. O3 acetyl L serine hydrogen sulfide 2 amino 2 carboxyethyltransferase (EC 2.5.1.47, 2.5.1.65), encoded by Glutamicibacter_sp._S1_bc1__testmultiplegenomes.RAST.CDS.3702.
- L-Cysteine + O Acetyl L homoserine <-> H+ + Acetate + L-Cystathionine in the cytosol. O Acetyl L homoserine succinate lyase adding cysteine (EC 2.5.1.48), encoded by Glutamicibacter_sp._S1_bc1__testmultiplegenomes.RAST.CDS.2511.
- L-Cysteine + O Acetyl L homoserine <-> H+ + Acetate + L-Cystathionine in the cytosol. RXN 721d, encoded by Glutamicibacter_sp._S1_bc1__testmultiplegenomes.RAST.CDS.2511.
- L-Cysteine + O-Succinyl-L-homoserine <-> H+ + Succinate + L-Cystathionine in the cytosol. O Succinyl L homoserine succinate lyase adding cysteine (EC 2.5.1.48, 4.2.99.9), encoded by Glutamicibacter_sp._S1_bc1__testmultiplegenomes.RAST.CDS.2511 or (Glutamicibacter_sp._S1_bc1__testmultiplegenomes.RAST.CDS.2880 or Glutamicibacter_sp._S1_bc1__testmultiplegenomes.RAST.CDS.2246 or Glutamicibacter_sp._S1_bc1__testmultiplegenomes.RAST.CDS.2678).
- H2O + L-Cysteine -> H+ + Ammonium + Pyruvate + Hydrogen sulfide in the cytosol. L Cysteine hydrogen sulfide lyase deaminating pyruvate forming (EC 4.1.99.1, 4.4.1.1, 4.4.1.28), encoded by Glutamicibacter_sp._S1_bc1__testmultiplegenomes.RAST.CDS.832 or Glutamicibacter_sp._S1_bc1__testmultiplegenomes.RAST.CDS.2679 or Glutamicibacter_sp._S1_bc1__testmultiplegenomes.RAST.CDS.833.
- Hydrogen sulfide + O Acetyl L homoserine -> Acetate + L-Homocysteine in the cytosol. O acetyl L homoserine hydrogen sulfide S 3 amino 3 carboxypropyltransferase (EC 2.5.1.49, 4.2.99.10), encoded by Glutamicibacter_sp._S1_bc1__testmultiplegenomes.RAST.CDS.2880 or Glutamicibacter_sp._S1_bc1__testmultiplegenomes.RAST.CDS.2246 or Glutamicibacter_sp._S1_bc1__testmultiplegenomes.RAST.CDS.2678.
- S-Adenosyl-L-methionine + L-Homocysteine -> H+ + L-Methionine + S-Adenosyl-L-homocysteine in the cytosol. S Adenosyl L methionine L homocysteine S methyltransferase (EC 2.1.1.10), encoded by Glutamicibacter_sp._S1_bc1__testmultiplegenomes.RAST.CDS.1362.
- H2O + S-Adenosyl-L-homocysteine <-> Adenine + S-Ribosyl-L-homocysteine in the cytosol. S Adenosyl L homocysteine homocysteinylribohydrolase (EC 3.2.2.9), encoded by Glutamicibacter_sp._S1_bc1__testmultiplegenomes.RAST.CDS.3155.
- H2O + 5-Methylthioadenosine <-> Adenine + 5-Methylthio-D-ribose in the cytosol. Methylthioadenosine methylthioribohydrolase (EC 3.2.2.16, 3.2.2.9), encoded by Glutamicibacter_sp._S1_bc1__testmultiplegenomes.RAST.CDS.3155 and Glutamicibacter_sp._S1_bc1__testmultiplegenomes.RAST.CDS.3155.
- ATP + H2O + L-Methionine -> H+ + Phosphate + Diphosphate + S-Adenosyl-L-methionine in the cytosol. ATP L methionine S adenosyltransferase (EC 2.5.1.6), encoded by Glutamicibacter_sp._S1_bc1__testmultiplegenomes.RAST.CDS.64.
- L-Homocysteine + 5mthglu <-> L-Methionine + thglu in the cytosol. 5 Methyltetrahydropteroyltri L glutamate L homocysteine S methyltransferase (EC 2.1.1.14), encoded by Glutamicibacter_sp._S1_bc1__testmultiplegenomes.RAST.CDS.2674.
- H2O + L-Methionine + Oxidized thioredoxin <-> Reduced thioredoxin + L-Methionine Sulfoxide in the cytosol. L methionine oxidized thioredoxin S oxidoreductase (EC 1.8.4.13, 1.8.4.14), encoded by Glutamicibacter_sp._S1_bc1__testmultiplegenomes.RAST.CDS.3703.
- O Acetyl L homoserine + Thiosulfate + Reduced thioredoxin -> H+ + Acetate + L-Homocysteine + Sulfite + Oxidized thioredoxin in the cytosol. O acetyl L homoserine acetate lyase L homocysteine forming, encoded by Glutamicibacter_sp._S1_bc1__testmultiplegenomes.RAST.CDS.2880 or Glutamicibacter_sp._S1_bc1__testmultiplegenomes.RAST.CDS.2678 or Glutamicibacter_sp._S1_bc1__testmultiplegenomes.RAST.CDS.2246.
- Hydrogen sulfide + O-Succinyl-L-homoserine -> Succinate + L-Homocysteine in the cytosol. O4 succinyl L homoserine hydrogen sulfide S 3 amino 3 carboxypropyltransferase (EC 2.5.1.-, 2.5.1.48), encoded by Glutamicibacter_sp._S1_bc1__testmultiplegenomes.RAST.CDS.2511 or (Glutamicibacter_sp._S1_bc1__testmultiplegenomes.RAST.CDS.2246 or Glutamicibacter_sp._S1_bc1__testmultiplegenomes.RAST.CDS.2678 or Glutamicibacter_sp._S1_bc1__testmultiplegenomes.RAST.CDS.2880).
- 2-Oxoglutarate + L-Cysteine <-> L-Glutamate + Mercaptopyruvate in the cytosol. L Cysteine 2 oxoglutarate aminotransferase (EC 2.6.1.1, 2.6.1.3), encoded by Glutamicibacter_sp._S1_bc1__testmultiplegenomes.RAST.CDS.801 or Glutamicibacter_sp._S1_bc1__testmultiplegenomes.RAST.CDS.3572 or Glutamicibacter_sp._S1_bc1__testmultiplegenomes.RAST.CDS.3752.
- H2O + O-Succinyl-L-homoserine -> H+ + Ammonium + Succinate + 2-Oxobutanoate in the cytosol. O Succinyl L homoserine succinate lyase deaminating 2 oxobutanoate forming (EC 2.5.1.48, 4.3.1.-), encoded by Glutamicibacter_sp._S1_bc1__testmultiplegenomes.RAST.CDS.2511.
- Acetyl-CoA + L-Homoserine -> CoA + O Acetyl L homoserine in the cytosol. Acetyl CoA L homoserine O acetyltransferase (EC 2.3.1.31), encoded by Glutamicibacter_sp._S1_bc1__testmultiplegenomes.RAST.CDS.2881.
- Putrescine + S-Adenosylmethioninamine -> H+ + 5-Methylthioadenosine + Spermidine in the cytosol. S adenosylmethioninamine putrescine 3 aminopropyltransferase (EC 2.5.1.16), encoded by Glutamicibacter_sp._S1_bc1__testmultiplegenomes.RAST.CDS.2164.